A KEGG organism pathway
Organism: Arcobacter venerupis (Prokaryotes > Bacteria > Campylobacterota > Arcobacter)
Derived from the reference map by orthology, which does not show that the pathway is active here.

Reaction sequence 1
(1) Nitrate => Nitrite. Nitrite + H2O + 2 Oxidized ferredoxin <=> Nitrate + 2 Reduced ferredoxin (R00791, EC 1.7.7.2). Catalysed by ferredoxin-nitrate reductase: narB (AVENP_2364). Alternatively: Nitrite + Acceptor + H2O <=> Nitrate + Reduced acceptor (R00798, EC 1.7.99.-). Catalysed by nitrate reductase (cytochrome): napA (AVENP_0510); nitrate reductase (cytochrome), electron transfer subunit: napB (AVENP_0507).
(2) Nitrite => Ammonia. Ammonia + 3 NAD+ + 2 H2O <=> Nitrite + 3 NADH + 3 H+ (R00787, EC 1.7.1.4). Catalysed by nitrite reductase [NAD(P)H] small subunit: nirD (AVENP_2374); nitrite reductase [NAD(P)H] large subunit: nirB (AVENP_2373). Alternatively: Ammonia + 3 NADP+ + 2 H2O <=> Nitrite + 3 NADPH + 3 H+ (R00789, EC 1.7.1.4). Catalysed by nitrite reductase [NAD(P)H] small subunit: nirD; nitrite reductase [NAD(P)H] large subunit: nirB.

Further reactions
  Nitrogen => Ammonia. 16 ATP + Nitrogen + 8 Reduced ferredoxin + 8 H+ + 16 H2O <=> 16 Orthophosphate + 16 ADP + 8 Oxidized ferredoxin + 2 Ammonia + Hydrogen (R05185, EC 1.18.6.1). Catalysed by nitrogenase molybdenum-iron protein alpha chain: nifD (AVENP_0038); nitrogenase iron protein NifH: nifH (AVENP_0040); nitrogenase molybdenum-iron protein beta chain: nifK (AVENP_0037).
  Nitrate => Nitrite. 2 Ferrocytochrome + Nitrate <=> 2 Ferricytochrome + Nitrite + H2O (R03071, EC 1.9.6.1). Catalysed by nitrate reductase (cytochrome): napA.

The pathway described above: Nitrogen cycle - Arcobacter venerupis
KEGG pathway avp01310
Class: Pathway map

Modules complete in this genome
  Assimilatory nitrate reduction, nitrate => ammonia (M00531)
  Nitrogen fixation, nitrogen => ammonia (M00175)
